# Cardiolipin Biosynthesis CL(8:0/19:0/21:0/22:0) (SMP0327766)

Organism: Mus musculus
Category: Metabolite Pathway / Metabolic

## Description
Cardiolipin (CL) is an important component of the inner mitochondrial membrane where it constitutes about 20% of the total lipid composition. It is essential for the optimal function of numerous enzymes that are involved in mitochondrial energy metabolism (Wikipedia). Cardiolipin biosynthesis occurs mainly in the mitochondria, but there also exists an alternative synthesis route for CDP-diacylglycerol that takes place in the endoplasmic reticulum. This second route may supplement this pathway. All membrane-localized enzymes are coloured dark green in the image. First, dihydroxyacetone phosphate (or glycerone phosphate) from glycolysis is used by the cytosolic enzyme glycerol-3-phosphate dehydrogenase [NAD(+)] to synthesize sn-glycerol 3-phosphate. Second, the mitochondrial outer membrane enzyme glycerol-3-phosphate acyltransferase esterifies an acyl-group to the sn-1 position of sn-glycerol 3-phosphate to form 1-acyl-sn-glycerol 3-phosphate (lysophosphatidic acid or LPA). Third, the enzyme 1-acyl-sn-glycerol-3-phosphate acyltransferase converts LPA into phosphatidic acid (PA or 1,2-diacyl-sn-glycerol 3-phosphate) by esterifying an acyl-group to the sn-2 position of the glycerol backbone. PA is then transferred to the inner mitochondrial membrane to continue cardiolipin synthesis. Fourth, magnesium-dependent phosphatidate cytidylyltransferase catalyzes the conversion of PA into CDP-diacylglycerol. Fifth, CDP-diacylglycerol--glycerol-3-phosphate 3-phosphatidyltransferase synthesizes phosphatidylglycerophosphate (PGP). Sixth, phosphatidylglycerophosphatase and protein-tyrosine phosphatase dephosphorylates PGP to form phosphatidylglycerol (PG). Last, cardiolipin synthase catalyzes the synthesis of cardiolipin by transferring a phosphatidyl group from a second CDP-diacylglycerol to PG. It requires a divalent metal cation cofactor.

## Proteins
Glycerol-3-phosphate dehydrogenase [NAD(+)], cytoplasmic (Gpd1, P13707); Glycerol-3-phosphate dehydrogenase [NAD(+)], cytoplasmic (Gpd1, Q5DTS5); 1-Acyl-sn-glycerol-3-phosphate acyltransferase epsilon (Agpat5, Q9D1E8); 1-acyl-sn-glycerol-3-phosphate acyltransferase epsilon (Agpat5, Q8CGN6); Phosphatidate cytidylyltransferase 2 (Cds2, Q99L43); Phosphatidate cytidylyltransferase 2 (Cds2, Q6NSU1); CDP-diacylglycerol--glycerol-3-phosphate 3-phosphatidyltransferase, mitochondrial (Pgs1, Q8BHF7); CDP-diacylglycerol--glycerol-3-phosphate 3-phosphatidyltransferase, mitochondrial (Pgs1, Q8R4R7); Phosphatidylglycerophosphatase and protein-tyrosine phosphatase 1 (Ptpmt1, Q66GT5); Phosphatidylglycerophosphatase and protein-tyrosine phosphatase 1 (Ptpmt1, Q9D622); Glycerol-3-phosphate acyltransferase; Cardiolipin synthase

## Genes in the diagram
Gpam, Crls1

## Metabolites
Coenzyme A; Cytidine monophosphate; Cytidine triphosphate; Dihydroxyacetone phosphate; Glycerol 3-phosphate; Hydrogen Ion; LysoPA(8:0/0:0); NAD; NADH; Nonadecanoyl-CoA; Octanoyl-CoA; PA(8:0/19:0); PG(16:0/16:0); Phosphate; Pyrophosphate; Water

## Reactions among these elements
1. Dihydroxyacetone phosphate + NADH => Glycerol 3-phosphate + NAD; catalysed by Glycerol-3-phosphate dehydrogenase [NAD(+)], cytoplasmic (Gpd1)
2. Octanoyl-CoA + Glycerol 3-phosphate => Coenzyme A + LysoPA(8:0/0:0); catalysed by Glycerol-3-phosphate acyltransferase (Gpam)
3. LysoPA(8:0/0:0) + Nonadecanoyl-CoA => Coenzyme A + PA(8:0/19:0); catalysed by 1-Acyl-sn-glycerol-3-phosphate acyltransferase epsilon

## References
PMID 3027100, PMID 3755721, PMID 3015943, PMID 1721057, PMID 16682971, PMID 16141072